One subsystem of Faecimonas_gallistercoris_corn_gapFilled_adapted (ParkinsonLab/Chicken_microbiome), a genome-scale metabolic model of an organism or community that the file does not name: 10 reactions and 7 genes.

1. D-AlanineD-Alanine ligase (ADP-forming), EC 6.3.2.4
   ATP + 2 D-Alanine -> Phosphate + H+ + ADP + Ala-Ala  (cytosol)
   Genes: k141_371_26465_27589

2. UDP-N-acetylmuramate:NADP+ oxidoreductase, EC 1.3.1.98, 1.1.1.158
   H+ + NADH + UDP-N-acetylglucosamine enolpyruvate -> NAD + UDP-MurNAc  (cytosol)
   Genes: k141_396_8759_7863

3. UDP-N-acetylmuramate:L-alanine ligase (ADP-forming), EC 6.3.2.8
   ATP + L-Alanine + UDP-MurNAc -> Phosphate + H+ + ADP + UDP-N-acetylmuramoyl-L-alanine  (cytosol)
   Genes: k141_154_760_2061

4. UDP-N-acetylmuramoyl-L-alanine:D-glutamate ligase(ADP-forming), EC 6.3.2.9
   ATP + D-Glutamate + UDP-N-acetylmuramoyl-L-alanine -> Phosphate + H+ + ADP + UDP-N-acetylmuramoyl-L-alanyl-D-glutamate  (cytosol)
   Genes: k141_346_19667_21001

5. UDP-N-acetylmuramoyl-L-alanyl-D-glutamate:(L)-meso-2,6-diaminoheptanedioate gamma-ligase (ADP-forming), EC 6.3.2.13
   ATP + UDP-N-acetylmuramoyl-L-alanyl-D-glutamate + meso-2,6-Diaminopimelate -> Phosphate + H+ + ADP + UDP-N-acetylmuramoyl-L-alanyl-D-gamma-glutamyl-meso-2-6-diaminopimelate  (cytosol)
   Genes: k141_274_18041_16692

6. UDP-N-acetylmuramate:NADP+ oxidoreductase, EC 1.3.1.98, 1.1.1.158
   H+ + NADPH + UDP-N-acetylglucosamine enolpyruvate -> NADP + UDP-MurNAc  (cytosol)
   Genes: k141_396_8759_7863

7. UDPMurAc(oyl-L-Ala-D-gamma-Glu-L-Lys-D-Ala-D-Ala):undecaprenyl-phosphate phospho-N-acetylmuramoyl-pentapeptide-transferase, EC 2.7.8.13
   Undecaprenylphosphate + UDPMurAc(oyl-L-Ala-D-gamma-Glu-L-Lys-D-Ala-D-Ala) <-> UMP + MurAc(oyl-L-Ala-D-gamma-Glu-L-Lys-D-Ala-D-Ala)-diphospho- undecaprenol  (cytosol)
   Genes: k141_121_7834_8724

8. UDP-N-acetylmuramoyl-L-alanyl-gamma-D-glutamyl-meso-2,6-diaminopimeloyl-D-alanyl-D-alanine:undecaprenyl-phosphate phospho-N-acetylmuramoyl-pentapeptide-transferase, EC 2.7.8.13
   Undecaprenylphosphate + UDP-N-acetylmuramoyl-L-alanyl-D-glutamyl-6-carboxy-L-lysyl-D-alanyl- D-alanine <-> UMP + Undecaprenyl-diphospho-N-acetylmuramoyl-L-alanyl-D-glutamyl-meso-2-6-diaminopimeloyl-D-alanyl-D-alanine  (cytosol)
   Genes: k141_121_7834_8724

9. UDP-N-acetyl-D-glucosamine:undecaprenyl-diphospho-N-acetylmuramoyl-L-alanyl-gamma-D-glutamyl-meso-2,6-diaminopimeloyl-D-alanyl-D-alanine 4-beta-N-acetylglucosaminlytransferase, EC 2.4.1.227
   UDP-N-acetylglucosamine + Undecaprenyl-diphospho-N-acetylmuramoyl-L-alanyl-D-glutamyl-meso-2-6-diaminopimeloyl-D-alanyl-D-alanine <-> UDP + Undecaprenyl-diphospho-N-acetylmuramoyl--N-acetylglucosamine-L-ala-D-glu-meso-2-6-diaminopimeloyl-D-ala-D-ala  (cytosol)
   Genes: k141_396_9840_8770

10. UDP-N-acetyl-D-glucosamine:N-acetyl-alpha-D-muramyl(oyl-L-Ala-gamma-D-Glu-L-Lys-D-Ala-D-Ala)-diphosphoundecaprenol 4-beta-N-acetylglucosaminlytransferase, EC 2.4.1.227
   UDP-N-acetylglucosamine + MurAc(oyl-L-Ala-D-gamma-Glu-L-Lys-D-Ala-D-Ala)-diphospho- undecaprenol <-> UDP + Undecaprenyl-diphospho-N-acetylmuramoyl-(N-acetylglucosamine)-L-alanyl-gamma-D-glutamyl-L-lysyl-D-alanyl-D-alanine  (cytosol)
   Genes: k141_396_9840_8770

Subsystem: PEPTIDOGLYCANSYN-PWY2